One subsystem of Path2Models BMID000000140916, a genome-scale metabolic model of Pyrococcus kodakaraensis (strain ATCC BAA-918 / JCM 12380 / KOD1): 6 reactions and 5 genes.
The model assigns no subsystems; reactions are grouped by the KEGG pathway of their KEGG reaction, so a group may be only a fragment of its pathway. Arrows are two-way because the pipeline did not curate directions.

1. acetyl-CoA:3-methyl-2-oxobutanoate C-acetyltransferase (thioester-hydrolysing, carboxymethyl-forming), EC 2.3.3.13, 4.1.3.12
   H2O + acetyl-CoA(4-) + 3-methyl-2-oxobutanoate <=> H(+) + CoA + (2S)-2-isopropylmalate(2-)  (intracellular)
   Genes: lysS [TK0283] or MetaCyc_GH72_285_MONOMER

2. 2-Isopropylmalate hydro-lyase, EC 4.2.1.33
   (2S)-2-isopropylmalate(2-) <=> 2-isopropylmaleate(2-) + H2O  (intracellular)
   Genes: MetaCyc_GH72_283_MONOMER or MetaCyc_GH72_284_MONOMER

3. 3-Isopropylmalate hydro-lyase, EC 4.2.1.33
   (2R,3S)-3-isopropylmalate(2-) <=> 2-isopropylmaleate(2-) + H2O  (intracellular)
   Genes: MetaCyc_GH72_283_MONOMER or MetaCyc_GH72_284_MONOMER

4. R01652, EC 1.1.1.85
   H(+) + (2S)-2-isopropyl-3-oxosuccinate(2-) <=> CO(2) + 4-methyl-2-oxopentanoate  (intracellular)

5. L-Leucine:2-oxoglutarate aminotransferase, EC 2.6.1.42, 2.6.1.6, 2.6.1.67
   4-methyl-2-oxopentanoate + L-glutamate <=> L-leucine zwitterion + 2-oxoglutarate  (intracellular)

6. 3-Isopropylmalate:NAD+ oxidoreductase, EC 1.1.1.85
   H(+) + NADH(2-) + (2S)-2-isopropyl-3-oxosuccinate(2-) <=> NAD(+) + (2R,3S)-3-isopropylmalate(2-)  (intracellular)
   Genes: MetaCyc_GH72_282_MONOMER

Subsystem: Valine, leucine and isoleucine biosynthesis